Drug metabolism - other enzymes in Helicobacter pylori J99
Subsystem of 85963.7 (emmamglass/PATHGENN), a genome-scale metabolic model of Helicobacter pylori J99. It holds 4 reactions and 4 genes.
The model file names no subsystems; reactions are grouped by the subsystem or pathway that their identifiers have in BiGG, VMH, KEGG or MetaCyc, so a group may be only a fragment of its pathway.
Gene identifiers with a prefix, such as hhe:HH_1352, appear to be sequence matches in KEGG and can belong to other species.

- 2-Fluoro-3-ureidopropionic acid + H2O + 2 H+ -> alpha-Fluoro-beta-alanine + CO2 + NH3 in the cytosol. alpha-fluoro-beta-ureidopropionic acid amidohydrolase (EC 3.5.1.6), encoded by hhe:HH_1352.
- 5'-Deoxy-5-fluorocytidine + H2O + H+ <-> Doxifluridine + NH3 in the cytosol. 5'-deoxy-5-fluorocytidine aminohydrolase (EC 3.5.4.5), encoded by dau:Daud_2046.
- 6-Thioinosine 5'-monophosphate + H2O + NAD <-> 6-Thioxanthine 5'-monophosphate + NADH + H+ in the cytosol. 6-thioinosine 5'-monophosphate:NAD+ oxidoreductase (EC 1.1.1.205), encoded by hpj:jhp_0768.
- L-Glutamine + 6-Thioxanthine 5'-monophosphate + H2O + ATP <-> 6-Thioguanosine monophosphate + PPi + AMP + L-Glutamate + 3 H+ in the cytosol. 6-Thioxanthine 5'-Monophosphate:L-Glutamine Amido-Ligase (Amp-Forming) (EC 6.3.5.2), encoded by hpj:jhp_0972.

Genes: hpj:jhp_0972, hhe:HH_1352, dau:Daud_2046, hpj:jhp_0768